SRR9274611.asm1 (Gibbons-Lab/2021_microbiome_course_data): Butanoate metabolism
Organism: an organism or community that the file does not name
17 reactions and 16 genes.
The model file names no subsystems; reactions are grouped by the subsystem or pathway that their identifiers have in BiGG, VMH, KEGG or MetaCyc, so a group may be only a fragment of its pathway.

1. AAAN
   Acetaldehyde + Acetyl-CoA + H+ + NADH <-> S-acetoin + CoA + NAD+  (cytosol)
   Genes: k141_114_63 and k141_58_50

2. Alcohol dehydrogenase (butanol) NADP depnedent (ALCD4y), EC 1.1.1.-, 1.1.1.1, 1.1.1.188, 1.1.1.2, 1.1.1.21
   Butanol + NADP+ -> Butanal + H+ + NADPH  (cytosol)
   Genes: k141_133_29
   KEGG R03545; MetaNetX MNXR95729

3. Butanol synthase (BTS), EC 1.1.1.-
   Butanal + H+ + NADH <-> 1-Butanol + NAD+  (cytosol)
   Genes: k141_133_29 or k141_276_92 or k141_65_111
   Rhea 33199, 33200; KEGG R03544; MetaNetX MNXR95728

4. Butanol synthase (NADPH) (BTS_nadph), EC 1.1.1.-, 1.1.1.1, 1.1.1.188, 1.1.1.2, 1.1.1.21
   Butanal + H+ + NADPH -> 1-Butanol + NADP+  (cytosol)
   Genes: k141_133_29
   KEGG R03545; MetaNetX MNXR95729

5. 3-HYDROXYBUTYRATE-DEHYDROGENASE-RXN (BDH), EC 1.1.1.30
   (R)-3-Hydroxybutanoate + NAD+ <-> Acetoacetate + H+ + NADH  (cytosol)
   Genes: k141_148_19 or k141_317_7
   Rhea 20521, 20522; KEGG R01361; MetaNetX MNXR96232

6. R R  butanediol dehydrogenase (BTDD_RR), EC 1.1.1.4
   R R 2 3 Butanediol + NAD+ <-> R Acetoin + H+ + NADH  (cytosol)
   Genes: k141_142_4 or k141_18_83
   MetaNetX MNXR96327

7. Acetoin dehydrogenase (ACTD), EC 1.1.1.303
   R Acetoin + NAD+ -> Diacetyl + H+ + NADH  (cytosol)
   Genes: k141_148_19
   Rhea 22900, 22901; KEGG R02855; MetaNetX MNXR95419

8. ACTD_1
   Diacetyl + NADH + H+ -> R Acetoin + NAD+  (cytosol)
   Genes: k141_133_25

9. Acetoin dehydrogenase (ACTDa)
   R Acetoin + NADP+ -> Diacetyl + H+ + NADPH  (cytosol)
   Genes: k141_148_19
   KEGG R02856; MetaNetX MNXR95421

10. SAOR
   Diacetyl + NADH + H+ -> S-acetoin + NAD+  (cytosol)
   Genes: k141_133_25

11. Butyrate kinase (BUTKr), EC 2.7.2.7
   ATP + Butyrate (n-C4:0) <-> ADP + Butanoyl phosphate  (cytosol)
   Genes: k141_175_154
   MetaNetX MNXR96349

12. Phosphate butyryltransferase (PBUTT), EC 2.3.1.19
   Butanoyl-CoA + Phosphate <-> Butanoyl phosphate + CoA  (cytosol)
   Genes: k141_133_110 or k141_175_153
   Rhea 20892, 20893; KEGG R01174; MetaNetX MNXR102390

13. HCO3 equilibration reaction (HCO3E), EC 4.2.1.1
   CO2 + H2O <-> H+ + Bicarbonate  (cytosol)
   Genes: k141_293_54 or k141_58_45 (can also be spontaneous)
   Rhea 10748, 10749; KEGG R00132, R10092; MetaNetX MNXR100482

14. T2ECR
   Crotonoyl-CoA + H+ + NADPH -> Butanoyl-CoA + NADP+  (cytosol)
   Genes: k141_260_58

15. BNOCA
   Butanoyl-CoA + H+ + NADPH -> Butanal + CoA + NADP+  (cytosol)
   Genes: k141_133_29

16. Butyryl-coA reductase (NADH) (BTCOARx), EC 1.2.1.10, 1.2.1.57, 1.2.1.87
   Butanoyl-CoA + H+ + NADH -> Butanal + CoA + NAD+  (cytosol)
   Genes: k141_133_29
   Rhea 22968, 22969; KEGG R01172; MetaNetX MNXR96320

17. VACOAI_2
   4 H+ + Vinylacetyl-CoA <-> Crotonyl-CoA  (cytosol)